One subsystem of lb-wt_transition_phaseContext_Model (extrevaro/e-merlin), a genome-scale metabolic model of Pseudomonas putida KT2440: 7 reactions and 3 genes.
The model file names no subsystems; reactions are grouped by the subsystem or pathway that their identifiers have in BiGG, VMH, KEGG or MetaCyc, so a group may be only a fragment of its pathway.

1. 4 Hydroxypentanoate CoA ligase
   ATP C10H12N5O13P3 + Coenzyme A + 4 Hydroxypentanoate → AMP C10H12N5O7P + Diphosphate + 4 Hydroxypentanoyl CoA  (cytosol)
   Genes: PP_2795

2. 4 (Phosphooxy pentanoyl CoA mutase
   4 Phosphooxypentanoyl CoA → Phosphate + 3 Pentenoyl CoA  (cytosol)
   Genes: PP_2793

3. 4 (Phosphooxy pentanoyl CoA mutase
   3 Pentenoyl CoA ⇌ 2 Pentenoyl CoA  (cytosol)
   Genes: PP_2793

4. 4 (Phosphooxy pentanoyl CoA mutase
   H2O + 2 Pentenoyl CoA → 3-Hydroxypentoyl-CoA  (cytosol)
   Genes: PP_2793

5. Levulinate CoA ligase
   ATP C10H12N5O13P3 + Coenzyme A + 4 Oxopentanoate → AMP C10H12N5O7P + Diphosphate + 4 Oxopentanoyl CoA  (cytosol)
   Genes: PP_2795

6. 4 Oxopentanoyl CoA 4 dehydrogenase (NAD)
   H+ + Nicotinamide adenine dinucleotide - reduced + 4 Oxopentanoyl CoA → Nicotinamide adenine dinucleotide + 4 Hydroxypentanoyl CoA  (cytosol)
   Genes: PP_2794

7. 4 Oxopentanoyl CoA 4 dehydrogenase (NADP)
   H+ + Nicotinamide adenine dinucleotide phosphate - reduced + 4 Oxopentanoyl CoA → Nicotinamide adenine dinucleotide phosphate + 4 Hydroxypentanoyl CoA  (cytosol)
   Genes: PP_2794

Subsystem: Alternate Carbon, Levulinate Metabolism